# Integrated stress response (ISR) signaling pathway - Acetobacter pasteurianus IFO 3283-01
KEGG pathway apt04156
Organism: Acetobacter pasteurianus IFO 3283-01 (Prokaryotes > Bacteria > Alphaproteobacteria > Acetobacter)
The steps and any description are KEGG's general ones. This genome's genes are matched to them by orthology.
Class: Cellular Processes > Cell growth and death

## Genes
* htpG (APA01_03340): heat shock protein HtpG/Hsp90 [K04079]
* APA01_02110: tRNA-Met [K14230]
* APA01_11360: tRNA-Met [K14230]
* APA01_14370: tRNA-Met [K14230]
* APA01_15970: tRNA-Met [K14230]
* APA01_20970: tRNA-Met [K14230]
* APA01_24080: tRNA-Met [K14230]
* APA01_25510: tRNA-Met [K14230]
* dnaK (APA01_02900): heat shock protein DnaK/Hsp70 [K04043]
* groEL (APA01_17870): heat shock protein GroEL [K04077; EC 5.6.1.7]
